One subsystem of halo_metacycmodel_100 (Halo-GEM), a genome-scale metabolic model of an organism that the file does not name: 8 reactions and 11 genes.

reaction | equation | compartment | EC | gene rule | PMID
succinyl-CoA synthetase (ADP-forming);succinate-CoA ligase;Succinyl-CoA ligase;succinyl-CoA ligase | ATP + CoA + succinate ⇌ ADP + phosphate + succinyl-CoA | system | 6.2.1.5 | TD01GL001061 or TD01GL001062 | -
malate synthase;malate synthase G;Malate synthase G GlcB;malate synthase A | acetyl-CoA + glyoxylate + H2O → CoA + (S)-malate + H+ | system | 2.3.3.9 | TD01GL003666 | -
fumarase;fumarate hydratase;fumarase C;fumarase A;fumarase B | (S)-malate ⇌ fumarate + H2O | system | 4.2.1.2 | TD01GL001658 or TD01GL001890 | -
malate dehydrogenase;malate dehydrogenase (NAD-linked);malate dehydrogenase (NAD) | (S)-malate + NAD+ ⇌ NADH + oxaloacetate + H+ | system | 1.1.1.37 | TD01GL002551 | -
citrate synthase | acetyl-CoA + oxaloacetate + H2O → citrate + CoA + H+ | system | 2.3.3.16, 2.3.3.1 | TD01GL001053 | -
citrate hydro-lyase;citrate dehydratase;citrate hydro-lyase (cis-aconitate-forming);aconitase;aconitate hydratase;Cytoplasmic aconitate hydratase | citrate ⇌ cis-aconitate + H2O | system | - | TD01GL001250 or TD01GL001686 or TD01GL003213 | -
D-threo-isocitrate hydro-lyase (cis-aconitate-forming);aconitate hydratase;aconitase | cis-aconitate + H2O ⇌ D-threo-isocitrate | system | - | TD01GL001686 or TD01GL003213 | -
isocitrate dehydrogenase;NADP-dependent isocitrate dehydrogenase;NADP+-dependent isocitrate dehydrogenase | NADP+ + D-threo-isocitrate ⇌ 2-oxoglutarate + CO2 + NADPH | system | 1.1.1.42 | TD01GL001107 | -

Genes: TD01GL001658, TD01GL001890, TD01GL001053, TD01GL001686, TD01GL003213, TD01GL001250, TD01GL001107, TD01GL001061, TD01GL001062, TD01GL003666, TD01GL002551

Subsystem: TCA cycle V (2-oxoglutarate:ferredoxin oxidoreductase)